1719.86 (emmamglass/Bacterial_Pathogens_GENRE_Database): Vitamin B6 metabolism
Organism: Corynebacterium pseudotuberculosis
8 reactions and 6 genes.
The model file names no subsystems; reactions are grouped by the subsystem or pathway that their identifiers have in BiGG, VMH, KEGG or MetaCyc, so a group may be only a fragment of its pathway.
Identifiers like rhj:HZY79_12550 are KEGG genes, often of other species, which seem to stand in for this genome's matching genes.

reaction | equation | compartment | EC | gene rule | PMID
rxn03951_c: NAD-dependent threonine 4-phosphate dehydrogenase | NAD + 4-(Phosphonooxy)-threonine <=> 2-Amino-3-oxo-4-phosphonooxybutyrate + NADH + H+ | cytosol | 1.1.1.262 | rhj:HZY79_12550 | -
rxn05116_c: rxn05116 | H+ + 2-Amino-3-oxo-4-phosphonooxybutyrate => CO2 + 3-Amino-2-oxopropyl phosphate | cytosol | - | rhj:HZY79_12550 | -
rxn03445_c: O-Phospho-4-hydroxy-L-threonine:2-oxoglutarate aminotransferase | 4-(Phosphonooxy)-threonine + 2-Oxoglutarate <=> 2-Oxo-3-hydroxy-4-phosphobutanoate + L-Glutamate | cytosol | 2.6.1.52 | cpl:Cp3995_0613 | -
rxn15678_c: R07456 | Pyridoxal phosphate + L-Glutamate => L-Glutamine + Glyceraldehyde3-phosphate + D-Ribulose5-phosphate | cytosol | - | cpl:Cp3995_0132 or cpl:Cp3995_0131 | -
rxn38691_c: Rxnbwi-11.D | Pyridoxal + ATP <=> ADP + Pyridoxal phosphate + H+ | cytosol | 2.7.1.35 | cpl:Cp3995_1565 | -
rxn38692_c: 2.7.1.35 (Plastidal) | Pyridoxol + ATP <=> Pyridoxine phosphate + ADP + H+ | cytosol | 2.7.1.-, 2.7.1.35 | cpl:Cp3995_1565 | -
rxn38694_c: 2.7.1.35 (Plastidal) | PM + ATP <=> Pyridoxamine phosphate + ADP + H+ | cytosol | 2.7.1.35 | cpl:Cp3995_1565 | -
rxn03446_c: O-Phospho-4-hydroxy-L-threonine phospho-lyase (adding water) | H2O + 4-(Phosphonooxy)-threonine => 4-Hydroxy-L-threonine + Phosphate | cytosol | 4.2.3.1 | cpl:Cp3995_1519 | -